One-carbon metabolism by tetrahydropterines in Paraburkholderia xenovorans LB400
Subsystem of Burkholderia xenovorans LB400 SEED model (ModelSEED/ProjectNotebooks), a genome-scale metabolic model of Paraburkholderia xenovorans LB400. It holds 4 reactions and 5 genes.

- H2O + 10-Formyltetrahydrofolate -> Formate + H+ + Tetrahydrofolate in the cytosol. 10-Formyltetrahydrofolate amidohydrolase (EC 3.5.1.10), encoded by (peg.1675) or (peg.7298).
- H+ + Coenzyme F420 + 5,10-Methylenetetrahydromethanopterin <-> Reduced coenzyme F420 + 5,10-Methenyltetrahydromethanopterin in the cytosol. 5,10-Methylenetetrahydromethanopterin:coenzyme-F420 oxidoreductase (EC 1.5.99.9), encoded by peg.3418.
- H2O + 5,10-Methenyltetrahydromethanopterin <-> H+ + 5-Formyl-H4MPT in the cytosol. 5,10-Methenyltetrahydromethanopterin 10-hydrolase (decyclizing) (EC 3.5.4.27), encoded by peg.3420.
- ATP + 5-Formyltetrahydrofolate -> ADP + Phosphate + 5-10-Methenyltetrahydrofolate in the cytosol. 5-Formyltetrahydrofolate cyclo-ligase (ADP-forming) (EC 6.3.3.2), encoded by peg.1912.